Cofactor and Prosthetic Group Biosynthesis in Salmonella enterica subsp enterica serovar Typhi str CT18
Subsystem of EMBL GEMs Salmonella enterica subsp enterica serovar Typhi str CT18, a genome-scale metabolic model of Salmonella enterica subsp enterica serovar Typhi str CT18. It holds 183 reactions and 185 genes.
The model file names no subsystems; reactions are grouped by the subsystem or pathway that their identifiers have in BiGG, VMH, KEGG or MetaCyc, so a group may be only a fragment of its pathway.

1. 4-amino-4-deoxychorismate synthase (ADCS), EC 2.6.1.85
   Chorismate + L-Glutamine → 4-amino-4-deoxychorismate + L-Glutamate  (cytosol)
   Genes: NP_456331.1 and NP_458433.1

2. 4-aminobenzoate synthase (ADCL), EC 4.1.3.38
   4-amino-4-deoxychorismate → 4-Aminobenzoate + H+ + Pyruvate  (cytosol)
   Genes: NP_455691.1 or NP_455692.1

3. Dihydropteroate synthase (DHPS2), EC 2.5.1.15
   4-Aminobenzoate + 6-hydroxymethyl-dihydropterin pyrophosphate → Dihydropteroate + Diphosphate  (cytosol)
   Genes: NP_457674.1 or NP_569414.1

4. Dihydrofolate synthase (DHFS), EC 6.3.2.17
   ATP + Dihydropteroate + L-Glutamate → ADP + 7,8-Dihydrofolate + H+ + Phosphate  (cytosol)
   Genes: NP_456907.1

5. Dihydrofolate reductase (DHFR), EC 1.5.1.3
   7,8-Dihydrofolate + H+ + Nicotinamide adenine dinucleotide phosphate - reduced ⇌ Nicotinamide adenine dinucleotide phosphate + 5,6,7,8-Tetrahydrofolate  (cytosol)
   Genes: NP_454699.1 or NP_569370.1 or NP_569589.1

6. 1-deoxy-D-xylulose 5-phosphate synthase (DXPS), EC 2.2.1.7
   Glyceraldehyde 3-phosphate + H+ + Pyruvate → CO2 + 1-deoxy-D-xylulose 5-phosphate  (cytosol)
   Genes: NP_455016.1

7. 1-deoxy-D-xylulose reductoisomerase (DXPRIi), EC 1.1.1.267
   1-deoxy-D-xylulose 5-phosphate + H+ + Nicotinamide adenine dinucleotide phosphate - reduced → 2-C-methyl-D-erythritol 4-phosphate + Nicotinamide adenine dinucleotide phosphate  (cytosol)
   Genes: NP_454827.1

8. 2-C-methyl-D-erythritol 4-phosphate cytidylyltransferase (MEPCT), EC 2.7.7.60
   2-C-methyl-D-erythritol 4-phosphate + CTP + H+ → 4-(cytidine 5'-diphospho)-2-C-methyl-D-erythritol + Diphosphate  (cytosol)
   Genes: NP_457319.1

9. 4-(cytidine 5'-diphospho)-2-C-methyl-D-erythritol kinase (CDPMEK), EC 2.7.1.148
   4-(cytidine 5'-diphospho)-2-C-methyl-D-erythritol + ATP → 2-phospho-4-(cytidine 5'-diphospho)-2-C-methyl-D-erythritol + ADP + H+  (cytosol)
   Genes: NP_456289.1

10. 2-C-methyl-D-erythritol 2,4-cyclodiphosphate synthase (MECDPS), EC 4.6.1.12
   2-phospho-4-(cytidine 5'-diphospho)-2-C-methyl-D-erythritol → 2-C-methyl-D-erythritol 2,4-cyclodiphosphate + CMP  (cytosol)
   Genes: NP_457318.1

11. 2C-methyl-D-erythritol 2,4 cyclodiphosphate dehydratase (MECDPDH2)
   2-C-methyl-D-erythritol 2,4-cyclodiphosphate + Nicotinamide adenine dinucleotide - reduced → 1-hydroxy-2-methyl-2-(E)-butenyl 4-diphosphate + H2O + Nicotinamide adenine dinucleotide  (cytosol)
   Genes: NP_456993.1 or NP_457055.1

12. 1-hydroxy-2-methyl-2-(E)-butenyl 4-diphosphate reductase (dmpp) (DMPPS), EC 1.17.1.2
   H+ + 1-hydroxy-2-methyl-2-(E)-butenyl 4-diphosphate + Nicotinamide adenine dinucleotide - reduced → Dimethylallyl diphosphate + H2O + Nicotinamide adenine dinucleotide  (cytosol)
   Genes: NP_454660.1 or NP_455468.1

13. Dimethylallyltranstransferase (DMATT), EC 2.5.1.1
   Dimethylallyl diphosphate + Isopentenyl diphosphate → Geranyl diphosphate + Diphosphate  (cytosol)
   Genes: NP_455017.1

14. Geranyltranstransferase (GRTT), EC 2.5.1.10
   Geranyl diphosphate + Isopentenyl diphosphate → Farnesyl diphosphate + Diphosphate  (cytosol)
   Genes: NP_455017.1

15. Heme O synthase (HEMEOS), EC 2.5.1.-
   Farnesyl diphosphate + H2O + Protoheme → Heme O + Diphosphate  (cytosol)
   Genes: NP_455036.1

16. Octaprenyl pyrophosphate synthase (OCTDPS), EC 2.5.1.90
   Farnesyl diphosphate + 5 Isopentenyl diphosphate → All-trans-Octaprenyl diphosphate + 5 Diphosphate  (cytosol)
   Genes: NP_457684.1

17. 1,4-dihydroxy-2-naphthoate octaprenyltransferase (DHNAOT)
   1,4-Dihydroxy-2-naphthoate + All-trans-Octaprenyl diphosphate → 2-Demethylmenaquinone 8 + CO2 + H+ + Diphosphate  (cytosol)
   Genes: NP_457962.1

18. S-adenosylmethione:2-demethylmenaquinone methyltransferase (AMMQT8_2)
   2-Demethylmenaquinone 8 + S-Adenosyl-L-methionine → S-Adenosyl-L-homocysteine + H+ + Menaquinone 8  (cytosol)
   Genes: NP_457781.1 or NP_457963.1

19. L-aspartate oxidase (ASPO4)
   L-Aspartate + Menaquinone 8 → H+ + Iminoaspartate + Menaquinol 8  (cytosol)
   Genes: NP_457117.1

20. Quinolinate synthase (QULNS), EC 2.5.1.72
   Dihydroxyacetone phosphate + Iminoaspartate → 2 H2O + Phosphate + Quinolinate  (cytosol)
   Genes: NP_455307.1

21. Nicotinate-nucleotide diphosphorylase (carboxylating) (NNDPR), EC 2.4.2.19
   2 H+ + 5-Phospho-alpha-D-ribose 1-diphosphate + Quinolinate → CO2 + Nicotinate D-ribonucleotide + Diphosphate  (cytosol)
   Genes: NP_454759.1

22. 1,4-dihydroxy-2-naphthoate octaprenyltransferase (DHNAOT4), EC 2.5.1.74
   1,4-Dihydroxy-2-naphthoate + H+ + All-trans-Octaprenyl diphosphate → 2-Demethylmenaquinol 8 + CO2 + Diphosphate  (cytosol)
   Genes: NP_457962.1

23. S-adenosylmethione:2-demthylmenaquinole methyltransferase (menaquinone 8) (AMMQLT8), EC 2.1.1.163
   2-Demethylmenaquinol 8 + S-Adenosyl-L-methionine → S-Adenosyl-L-homocysteine + H+ + Menaquinol 8  (cytosol)
   Genes: NP_454862.1 or NP_457118.1 or NP_457781.1

24. Hydroxybenzoate octaprenyltransferase (HBZOPT), EC 2.5.1.39
   4-Hydroxybenzoate + All-trans-Octaprenyl diphosphate → 3-Octaprenyl-4-hydroxybenzoate + Diphosphate  (cytosol)
   Genes: NP_458532.1

25. Octaprenyl-hydroxybenzoate decarboxylase (OPHBDC), EC 4.1.1.98
   3-Octaprenyl-4-hydroxybenzoate + H+ → 2-Octaprenylphenol + CO2  (cytosol)
   Genes: NP_456898.1 or NP_457310.1 or NP_457311.1 or NP_457773.1 or (NP_456898.1 and NP_457773.1)

26. 2-Octaprenylphenol hydroxylase (OPHHX)
   2-Octaprenylphenol + 0.5 O2 → 2-Octaprenyl-6-hydroxyphenol  (cytosol)
   Genes: NP_457779.1

27. Undecaprenyl diphosphate synthase (UDCPDPS), EC 2.5.1, 2.5.1.31, 2.5.1.
   Farnesyl diphosphate + 8 Isopentenyl diphosphate → 8 Diphosphate + Undecaprenyl diphosphate  (cytosol)
   Genes: NP_454828.1

28. Isopentenyl-diphosphate D-isomerase (IPDDI), EC 5.3.3.2
   Isopentenyl diphosphate ⇌ Dimethylallyl diphosphate  (cytosol)
   Genes: NP_456888.1 or NP_457437.1

29. 1-hydroxy-2-methyl-2-(E)-butenyl 4-diphosphate reductase (ipdp) (IPDPS), EC 1.17.1.2
   H+ + 1-hydroxy-2-methyl-2-(E)-butenyl 4-diphosphate + Nicotinamide adenine dinucleotide - reduced → H2O + Isopentenyl diphosphate + Nicotinamide adenine dinucleotide  (cytosol)
   Genes: NP_454660.1 or NP_455468.1

30. 2C-methyl-D-erythritol 2,4 cyclodiphosphate dehydratase (MECDPDH5)
   2-C-methyl-D-erythritol 2,4-cyclodiphosphate + 2 Flavodoxin reduced + H+ → 2 Flavodoxin semi oxidized + 1-hydroxy-2-methyl-2-(E)-butenyl 4-diphosphate + H2O  (cytosol)
   Genes: (NP_455255.1 and NP_457055.1) or (NP_457055.1 and NP_457443.1)

31. Pyridoxine 5'-phosphate synthase (PDX5PS)
   1-deoxy-D-xylulose 5-phosphate + Nicotinamide adenine dinucleotide + O-Phospho-4-hydroxy-L-threonine → CO2 + H+ + 2 H2O + Nicotinamide adenine dinucleotide - reduced + Pyridoxine 5'-phosphate + Phosphate  (cytosol)
   Genes: NP_454703.1 and NP_457107.1

32. Pyridoxine 5'-phosphate oxidase (PDX5POi), EC 1.4.3.5
   O2 + Pyridoxine 5'-phosphate → Hydrogen peroxide + Pyridoxal 5'-phosphate  (cytosol)
   Genes: NP_456082.1 or NP_458792.1

33. D-alanine transaminase (ALATA_D2)
   D-Alanine + Pyridoxal 5'-phosphate → Pyridoxamine 5'-phosphate + Pyruvate  (cytosol)
   Genes: NP_455424.1 or NP_457085.1 or (NP_455424.1 and NP_457085.1)

34. Hypothetical enyme (HYPOE), EC 3.1.3.74
   H2O + Pyridoxamine 5'-phosphate → Phosphate + Pyridoxamine  (cytosol)
   Genes: NP_455242.1

35. Pyridoxamine kinase (PYDAMK), EC 2.7.1.35
   ATP + Pyridoxamine → ADP + H+ + Pyridoxamine 5'-phosphate  (cytosol)
   Genes: NP_456971.1

36. Pyridoxamine 5'-phosphate oxidase (PYAM5PO), EC 1.4.3.5
   H2O + O2 + Pyridoxamine 5'-phosphate → Hydrogen peroxide + Ammonium + Pyridoxal 5'-phosphate  (cytosol)
   Genes: NP_456082.1 or NP_458792.1

37. Alanine transaminase (ALATA_L2)
   L-Alanine + Pyridoxal 5'-phosphate → Pyridoxamine 5'-phosphate + Pyruvate  (cytosol)
   Genes: NP_455424.1 or NP_457085.1 or (NP_455424.1 and NP_457085.1)

38. Pyridoxal 5-phosphate phosphatase (PYDXPP), EC 3.1.3.74
   H2O + Pyridoxal 5'-phosphate → Phosphate + Pyridoxal  (cytosol)
   Genes: NP_455054.1 or NP_455242.1 or NP_455326.1 or NP_457789.1

39. Pyridoxal kinase (PYDXK), EC 2.7.1.35
   ATP + Pyridoxal → ADP + H+ + Pyridoxal 5'-phosphate  (cytosol)
   Genes: NP_456971.1

40. Pyridoxine 5-phosphate phosphatase (PDXPP), EC 3.1.3.74
   H2O + Pyridoxine 5'-phosphate → Phosphate + Pyridoxine  (cytosol)
   Genes: NP_455242.1 or NP_455326.1

41. Pyridoxine kinase (PYDXNK), EC 2.7.1.35
   ATP + Pyridoxine → ADP + H+ + Pyridoxine 5'-phosphate  (cytosol)
   Genes: NP_456971.1

42. Thiazole phosphate synthesis (THZPSN)
   ATP + L-Cysteine + 1-deoxy-D-xylulose 5-phosphate + L-Tyrosine → 4-Methyl-5-(2-phosphoethyl)-thiazole + L-Alanine + AMP + CO2 + H+ + H2O + Diphosphate + 4-Hydroxy-benzyl alcohol  (cytosol)
   Genes: NP_455013.1 or (NP_455019.1 and NP_457074.1 and NP_457912.1 and NP_457913.1 and NP_457914.1 and NP_457915.1) or (NP_456979.1 and NP_457199.1 and NP_457200.1 and NP_457201.1 and NP_457204.1 and NP_457622.1)

43. Thiamine-phosphate diphosphorylase (TMPPP), EC 2.5.1.3
   2-Methyl-4-amino-5-hydroxymethylpyrimidine diphosphate + 4-Methyl-5-(2-phosphoethyl)-thiazole + H+ → Diphosphate + Thiamin monophosphate  (cytosol)
   Genes: NP_457911.1

44. Thiamine-phosphate kinase (TMPK), EC 2.7.4.16
   ATP + Thiamin monophosphate → ADP + Thiamine diphosphate  (cytosol)
   Genes: NP_455013.1 or NP_455019.1

45. 2-oxoglutarate decarboxylase (OXGDC2), EC 4.1.1.71
   2-Oxoglutarate + H+ + Thiamine diphosphate → CO2 + Succinate semialdehyde-thiamin diphosphate anion  (cytosol)
   Genes: NP_456852.1

46. 2-succinyl-6-hydroxy-2,4-cyclohexadiene 1-carboxylate synthase (SHCHCS2)
   Isochorismate + Succinate semialdehyde-thiamin diphosphate anion → 2-Succinyl-6-hydroxy-2,4-cyclohexadiene-1-carboxylate + Pyruvate + Thiamine diphosphate  (cytosol)
   Genes: NP_456852.1

47. O-succinylbenzoate-CoA synthase (SUCBZS), EC 4.2.1.113
   2-Succinyl-6-hydroxy-2,4-cyclohexadiene-1-carboxylate → H2O + O-Succinylbenzoate  (cytosol)
   Genes: NP_456849.1 or NP_458229.1

48. O-succinylbenzoate-CoA ligase (SUCBZL), EC 6.2.1.26
   ATP + Coenzyme A + O-Succinylbenzoate → AMP + Diphosphate + O-Succinylbenzoyl-CoA  (cytosol)
   Genes: NP_456848.1

49. 1,4-dihydroxy-2-napthoyl-CoA synthase (DHNCOAS)
   H+ + O-Succinylbenzoyl-CoA → 1,4-dihydroxy-2-napthoyl-CoA + H2O  (cytosol)
   Genes: NP_456850.1

50. 1,4-dihydroxy-2-napthoyl-CoA thioesterase (DHNCOAT)
   1,4-dihydroxy-2-napthoyl-CoA + H2O → Coenzyme A + 1,4-Dihydroxy-2-naphthoate + H+  (cytosol)
   Genes: NP_455300.1

51. Naphthoate synthase (NPHS), EC 4.1.3.36
   O-Succinylbenzoyl-CoA → Coenzyme A + 1,4-Dihydroxy-2-naphthoate  (cytosol)
   Genes: NP_456850.1 or NP_458511.1

52. Thiamin pyrophosphatase (TDP), EC 3.6.1.15
   H2O + Thiamine diphosphate → H+ + Phosphate + Thiamin monophosphate  (cytosol)
   Genes: NP_455727.1

53. Thiazole phosphate synthesis (THZPSN3)
   ATP + Dehydroglycine + 1-deoxy-D-xylulose 5-phosphate + H+ + IscS with bound sulfur + Nicotinamide adenine dinucleotide phosphate - reduced → 4-Methyl-5-(2-phosphoethyl)-thiazole + AMP + CO2 + 2 H2O + IscS sulfur acceptor protein + Nicotinamide adenine dinucleotide phosphate + Diphosphate  (cytosol)
   Genes: NP_455019.1 and NP_457074.1 and NP_457912.1 and NP_457913.1 and NP_457915.1

54. ISC Cysteine desulfuration (ICYSDS)
   L-Cysteine + IscS sulfur acceptor protein → L-Alanine + IscS with bound sulfur  (cytosol)
   Genes: NP_457074.1

55. ISC [2Fe-2S] regeneration (I2FE2SR)
   [2Fe-1S] desulfurated iron-sulfur cluster + IscS with bound sulfur + IscU scaffold protein → 4 H+ + IscS sulfur acceptor protein + IscU with bound [2Fe-2S] cluster  (cytosol)
   Genes: NP_457073.1 and NP_457074.1

56. ISC [2Fe-2S] Synthesis II (I2FE2SS2)
   Flavin adenine dinucleotide reduced + 2 Fe2+ + 2 IscS with bound sulfur + IscU with bound [2Fe-2S] cluster → Flavin adenine dinucleotide oxidized + 6 H+ + 2 IscS sulfur acceptor protein + IscU with two bound [2Fe-2S] clusters  (cytosol)
   Genes: NP_457073.1 and NP_457074.1 and NP_457808.1

57. ISC [4Fe-4S] Reduction (I4FE4SR)
   Flavin adenine dinucleotide reduced + 2 H+ + IscU with two bound [2Fe-2S] clusters → Flavin adenine dinucleotide oxidized + IscU with bound [4Fe-4S] cluster  (cytosol)
   Genes: NP_457073.1

58. ISC [4Fe-4S] Transfer (I4FE4ST)
   4 H+ + IscU with bound [4Fe-4S] cluster → [4Fe-4S] iron-sulfur cluster + IscU scaffold protein  (cytosol)
   Genes: NP_457072.1 and NP_457073.1

59. Iron-sulfur cluster damage (peroxide, spontaneous) (FESD1s)
   2 [4Fe-4S] iron-sulfur cluster + 2 H+ + Hydrogen peroxide → 2 [3Fe-4S] damaged iron-sulfur cluster + 2 Fe3+ + 2 H2O  (cytosol)
   Genes: none (spontaneous)

60. Iron-sulfur cluster repair (FESR)
   [3Fe-4S] damaged iron-sulfur cluster + Fe2+ → [4Fe-4S] iron-sulfur cluster  (cytosol)
   Genes: NP_458835.1

61. Iron-sulfur cluster damage (nitrous oxide, spontaneous) (FESD2s)
   2 [4Fe-4S] iron-sulfur cluster + 2 H+ + 2 Nitric oxide → 2 [3Fe-4S] damaged iron-sulfur cluster + 2 Fe3+ + H2O + Nitrous oxide  (cytosol)
   Genes: none (spontaneous)

62. Fe(III) reduction (FE3Ri)
   Flavin adenine dinucleotide reduced + 2 Fe3+ → Flavin adenine dinucleotide oxidized + 2 Fe2+ + 2 H+  (cytosol)
   Genes: NP_457772.1

63. Ferrochelatase (FCLT), EC 4.99.1.1
   Fe2+ + Protoporphyrin → 2 H+ + Protoheme  (cytosol)
   Genes: NP_455085.1

64. SUF [2Fe-2S] Synthesis II (S2FE2SS2)
   ATP + Flavin adenine dinucleotide reduced + 2 Fe2+ + H2O + SufBCD with bound [2Fe-2S] cluster + 2 SufSE with bound sulfur → ADP + Flavin adenine dinucleotide oxidized + 7 H+ + Phosphate + SufBCD with two bound [2Fe-2S] clusters + 2 SufSE sulfur acceptor complex  (cytosol)
   Genes: NP_456150.1 and NP_456151.1 and NP_456152.1 and NP_456153.1 and NP_456154.1 and NP_457808.1

65. SUF [4Fe-4S] Reduction (S4FE4SR)
   Flavin adenine dinucleotide reduced + 2 H+ + SufBCD with two bound [2Fe-2S] clusters → Flavin adenine dinucleotide oxidized + SufBCD with bound [4Fe-4S] cluster  (cytosol)
   Genes: NP_456152.1 and NP_456153.1 and NP_456154.1

66. SUF [4Fe-4S] Transfer (S4FE4ST)
   4 H+ + SufBCD with bound [4Fe-4S] cluster → [4Fe-4S] iron-sulfur cluster + SufBCD scaffold complex  (cytosol)
   Genes: NP_456152.1 and NP_456153.1 and NP_456154.1 and NP_456155.1

67. Lipoate synthase (LIPOS)
   [4Fe-4S] iron-sulfur cluster + 2 S-Adenosyl-L-methionine + H+ + Nicotinamide adenine dinucleotide + Octanoate (protein bound) → [2Fe-2S] iron-sulfur cluster + 2 5'-Deoxyadenosine + 2 Fe2+ + Lipoate (protein bound) + 2 L-Methionine + Nicotinamide adenine dinucleotide - reduced  (cytosol)
   Genes: NP_455209.1

68. Biotin synthase (BTS5)
   [2Fe-2S] iron-sulfur cluster + S-Adenosyl-L-methionine + Dethiobiotin → [2Fe-1S] desulfurated iron-sulfur cluster + Biotin + 5'-Deoxyadenosine + H+ + L-Methionine  (cytosol)
   Genes: NP_455336.1

69. SUF [2Fe-2S] regeneration (S2FE2SR)
   [2Fe-1S] desulfurated iron-sulfur cluster + ATP + H2O + SufBCD scaffold complex + SufSE with bound sulfur → ADP + 5 H+ + Phosphate + SufBCD with bound [2Fe-2S] cluster + SufSE sulfur acceptor complex  (cytosol)
   Genes: NP_456150.1 and NP_456151.1 and NP_456152.1 and NP_456153.1 and NP_456154.1

70. SUF [2Fe-2S] Transfer (S2FE2ST)
   4 H+ + SufBCD with bound [2Fe-2S] cluster → [2Fe-2S] iron-sulfur cluster + SufBCD scaffold complex  (cytosol)
   Genes: NP_456152.1 and NP_456153.1 and NP_456154.1 and NP_456155.1

71. SUF Cysteine desulfuration (SCYSDS)
   L-Cysteine + SufSE sulfur acceptor complex → L-Alanine + SufSE with bound sulfur  (cytosol)
   Genes: NP_456150.1 and NP_456151.1

72. Biotin synthase (BTS3r), EC 2.8.1.6
   Dethiobiotin + 2 Sulfur ⇌ Biotin + Hydrogen sulfide  (cytosol)

73. 5'-deoxyadenosine nuclosidase (5DOAN)
   5'-Deoxyadenosine + H2O → 5'-deoxyribose + Adenine  (cytosol)
   Genes: NP_454815.1

74. Sirohydrochlorin ferrochelatase (SHCHF), EC 4.99.1.4
   Fe2+ + Sirohydrochlorin → 3 H+ + Siroheme  (cytosol)
   Genes: NP_458425.1

75. ISC [2Fe-2S] Transfer (I2FE2ST)
   4 H+ + IscU with bound [2Fe-2S] cluster → [2Fe-2S] iron-sulfur cluster + IscU scaffold protein  (cytosol)
   Genes: NP_457072.1 and NP_457073.1

76. MoaD sulfuration (nadh, assumed) (MOADSUx)
   IscS with bound sulfur + MoaD Protein with bound AMP + Nicotinamide adenine dinucleotide - reduced → AMP + IscS sulfur acceptor protein + MoaD Protein with thiocarboxylate + Nicotinamide adenine dinucleotide  (cytosol)
   Genes: NP_455346.3 and NP_457074.1

77. Molybdopterin synthase (MPTS)
   Cyclic pyranopterin monophosphate + Cu2+ + 2 MoaD Protein with thiocarboxylate → 5 H+ + 2 MoaD Protein with carboxylate + Molybdopterin  (cytosol)
   Genes: NP_455346.3 and NP_455347.1

78. Molybdopterin synthase sulfurylase (MPTSS)
   ATP + H+ + MoaD Protein with carboxylate → MoaD Protein with bound AMP + Diphosphate  (cytosol)
   Genes: NP_455379.1

79. Molybdopterin adenylyltransferase (MPTAT), EC 2.7.7.75
   ATP + H+ + Molybdopterin → Adenylated molybdopterin + Diphosphate  (cytosol)
   Genes: NP_454618.1 or NP_455344.1

80. Bis-molybdenum cofactor synthase (BMOCOS)
   Molybdenum cofactor + Adenylated molybdopterin → AMP + Bis-molybdenum cofactor + Cu2+  (cytosol)
   Genes: NP_455380.1

81. Bis-molybdopterin guanine dinucleotide synthase (single GDP) (BMOGDS1)
   Bis-molybdenum cofactor + GTP + H+ → Bis-molybdopterin mono-guanine dinucleotide + Diphosphate  (cytosol)
   Genes: NP_458054.1 or (NP_458054.1 and NP_458055.1)

82. Bis-molybdopterin guanine dinucleotide synthase (BMOGDS2)
   Bis-molybdopterin mono-guanine dinucleotide + GTP + H+ → Bis-molybdopterin guanine dinucleotide + Diphosphate  (cytosol)
   Genes: NP_458054.1 or (NP_458054.1 and NP_458055.1)

83. Molybdenum cofactor synthase (MOCOS)
   2 H+ + Molybdate + Adenylated molybdopterin → AMP + Cu2+ + H2O + Molybdenum cofactor  (cytosol)
   Genes: NP_455380.1

84. Gamma-glutamylcysteine synthetase (GLUCYS), EC 6.3.2.2
   ATP + L-Cysteine + L-Glutamate → ADP + Gamma-L-Glutamyl-L-cysteine + H+ + Phosphate  (cytosol)
   Genes: NP_457216.1

85. Glutathione synthetase (GTHS), EC 6.3.2.3
   ATP + Gamma-L-Glutamyl-L-cysteine + Glycine → ADP + Reduced glutathione + H+ + Phosphate  (cytosol)
   Genes: NP_457487.1

86. Glutathione oxidoreductase (GTHOr), EC 1.8.1.7
   Oxidized glutathione + H+ + Nicotinamide adenine dinucleotide phosphate - reduced ⇌ 2 Reduced glutathione + Nicotinamide adenine dinucleotide phosphate  (cytosol)
   Genes: NP_458319.1

87. Glutamyl-tRNA synthetase (GLUTRS), EC 6.1.1.24
   ATP + L-Glutamate + TRNA (Glu) → AMP + L-Glutamyl-tRNA(Glu) + Diphosphate  (cytosol)
   Genes: NP_456956.1

88. Glutamyl-tRNA reductase (GLUTRR), EC 1.2.1.70
   L-Glutamyl-tRNA(Glu) + H+ + Nicotinamide adenine dinucleotide phosphate - reduced → L-Glutamate 1-semialdehyde + Nicotinamide adenine dinucleotide phosphate + TRNA (Glu)  (cytosol)
   Genes: NP_456287.1

89. Glutamate-1-semialdehyde aminotransferase (G1SAT), EC 5.4.3.8
   L-Glutamate 1-semialdehyde ⇌ 5-Amino-4-oxopentanoate  (cytosol)
   Genes: NP_454810.1

90. Porphobilinogen synthase (PPBNGS), EC 4.2.1.24
   2 5-Amino-4-oxopentanoate → H+ + 2 H2O + Porphobilinogen  (cytosol)
   Genes: NP_454967.1

91. Hydroxymethylbilane synthase (HMBS), EC 4.3.1.8
   H2O + 4 Porphobilinogen → Hydroxymethylbilane + 4 Ammonium  (cytosol)
   Genes: NP_457813.1

92. Uroporphyrinogen-III synthase (UPP3S), EC 4.2.1.75
   Hydroxymethylbilane → H2O + Uroporphyrinogen III  (cytosol)
   Genes: NP_457814.1

93. Uroporphyrinogen methyltransferase (UPP3MT), EC 2.1.1.107
   2 S-Adenosyl-L-methionine + Uroporphyrinogen III → 2 S-Adenosyl-L-homocysteine + Dihydrosirohydrochlorin + H+  (cytosol)
   Genes: NP_457815.1 or NP_458425.1

94. Sirohydrochlorin dehydrogenase (NAD) (SHCHD2), EC 1.3.1.76
   Dihydrosirohydrochlorin + Nicotinamide adenine dinucleotide → H+ + Nicotinamide adenine dinucleotide - reduced + Sirohydrochlorin  (cytosol)
   Genes: NP_458425.1

95. Uroporphyrinogen decarboxylase (uroporphyrinogen III) (UPPDC1), EC 4.1.1.37
   4 H+ + Uroporphyrinogen III → 4 CO2 + Coproporphyrinogen III  (cytosol)
   Genes: NP_457907.1

96. Coproporphyrinogen oxidase (O2 required) (CPPPGO), EC 1.3.3.3
   Coproporphyrinogen III + 2 H+ + O2 → 2 CO2 + 2 H2O + Protoporphyrinogen IX  (cytosol)
   Genes: NP_456986.1

97. Protoporphyrinogen oxidase (aerobic) (PPPGO), EC 1.3.3.4
   1.5 O2 + Protoporphyrinogen IX → 3 H2O + Protoporphyrin  (cytosol)
   Genes: NP_456285.1 or NP_457765.1

98. Protoporphyrinogen oxidase (anaerobic) (PPPGO3), EC 1.3.3.4
   3 Fumarate + Protoporphyrinogen IX → Protoporphyrin + 3 Succinate  (cytosol)
   Genes: NP_457765.1

99. Oxygen Independent coproporphyrinogen-III oxidase (CPPPGO2), EC 1.3.99.22
   2 S-Adenosyl-L-methionine + Coproporphyrinogen III → 2 CO2 + 2 5'-Deoxyadenosine + 2 L-Methionine + Protoporphyrinogen IX  (cytosol)
   Genes: NP_457496.1 or NP_458045.1

100. O-Phospho-4-hydroxy-L-threonine:2-oxoglutarate aminotransferase (OHPBAT), EC 2.6.1.52
   L-Glutamate + 2-Oxo-3-hydroxy-4-phosphobutanoate ⇌ 2-Oxoglutarate + O-Phospho-4-hydroxy-L-threonine  (cytosol)
   Genes: NP_455464.1

101. 2-succinyl-5-enolpyruvyl-6-hydroxy-3-cyclohexene-1-carboxylate synthase (SEPHCHCS), EC 2.2.1.9
   2-Oxoglutarate + H+ + Isochorismate → 2-succinyl-5-enolpyruvyl-6-hydroxy-3-cyclohexene-1-carboxylate + CO2  (cytosol)
   Genes: NP_456852.1

102. 2-succinyl-6-hydroxy-2,4-cyclohexadiene 1-carboxylate synthase (SHCHCS3), EC 4.2.99.20
   2-succinyl-5-enolpyruvyl-6-hydroxy-3-cyclohexene-1-carboxylate → 2-Succinyl-6-hydroxy-2,4-cyclohexadiene-1-carboxylate + Pyruvate  (cytosol)
   Genes: NP_456851.1

103. 4-Hydroxy-L-threonine synthase (4HTHRS), EC 4.2.3.1
   H2O + O-Phospho-4-hydroxy-L-threonine → 4-Hydroxy-L-threonine + Phosphate  (cytosol)
   Genes: NP_454614.1

104. 4-Hydroxy-L-threonine kinase (4HTHRK), EC 2.7.1
   4-Hydroxy-L-threonine + ATP → ADP + H+ + O-Phospho-4-hydroxy-L-threonine  (cytosol)
   Genes: NP_454613.1

105. 4-amino-2-methyl-5-phosphomethylpyrimidine synthetase (AMPMS)
   5-amino-1-(5-phospho-D-ribosyl)imidazole + H2O → 4-Amino-2-methyl-5-phosphomethylpyrimidine + 2 Formate + 4 H+  (cytosol)
   Genes: NP_457910.1

106. Phosphomethylpyrimidine kinase (PMPK), EC 2.7.4.7
   4-Amino-2-methyl-5-phosphomethylpyrimidine + ATP → 2-Methyl-4-amino-5-hydroxymethylpyrimidine diphosphate + ADP  (cytosol)
   Genes: NP_456705.1

107. 2-Methyl-4-amino-5-hydroxymethylpyrimidine diphosphatase (2MAHMP)
   2-Methyl-4-amino-5-hydroxymethylpyrimidine diphosphate + H2O → 4-Amino-2-methyl-5-phosphomethylpyrimidine + H+ + Phosphate  (cytosol)
   Genes: NP_455054.1 or NP_455727.1

108. 4-amino-2-methyl-5-phosphomethylpyrimidine synthetase (AMPMS2)
   5-amino-1-(5-phospho-D-ribosyl)imidazole + H2O + Nicotinamide adenine dinucleotide → 4-Amino-2-methyl-5-phosphomethylpyrimidine + 2 Formate + 3 H+ + Nicotinamide adenine dinucleotide - reduced  (cytosol)
   Genes: NP_457910.1

109. Aspartate 1-decarboxylase (ASP1DC), EC 4.1.1.15
   L-Aspartate + H+ → Beta-Alanine + CO2  (cytosol)
   Genes: NP_454789.1

110. Pantothenate synthase (PANTS), EC 6.3.2.1
   Beta-Alanine + ATP + (R)-Pantoate → AMP + H+ + (R)-Pantothenate + Diphosphate  (cytosol)
   Genes: NP_454790.1

111. Pantothenate kinase (PNTK), EC 2.7.1.33
   ATP + (R)-Pantothenate → D-4'-Phosphopantothenate + ADP + H+  (cytosol)
   Genes: NP_457926.1

112. Phosphopantothenate-cysteine ligase (PPNCL2), EC 6.3.2.5
   D-4'-Phosphopantothenate + CTP + L-Cysteine → N-((R)-4-Phosphopantothenoyl)-L-cysteine + CMP + H+ + Diphosphate  (cytosol)
   Genes: NP_458196.3

113. Phosphopantothenoylcysteine decarboxylase (PPCDC), EC 4.1.1.36
   N-((R)-4-Phosphopantothenoyl)-L-cysteine + H+ → CO2 + Pantetheine 4'-phosphate  (cytosol)
   Genes: NP_458196.3

114. Pantetheine-phosphate adenylyltransferase (PTPATi), EC 2.7.7.3
   ATP + H+ + Pantetheine 4'-phosphate → Dephospho-CoA + Diphosphate  (cytosol)
   Genes: NP_458201.1

115. Dephospho-CoA kinase (DPCOAK), EC 2.7.1.24
   ATP + Dephospho-CoA → ADP + Coenzyme A + H+  (cytosol)
   Genes: NP_454754.1

116. L-aspartate oxidase (ASPO3)
   L-Aspartate + Ubiquinone-8 → H+ + Iminoaspartate + Ubiquinol-8  (cytosol)
   Genes: NP_457117.1

117. L-aspartate oxidase (ASPO5), EC 1.5.99
   L-Aspartate + Fumarate → H+ + Iminoaspartate + Succinate  (cytosol)
   Genes: NP_457117.1

118. L-aspartate oxidase (ASPO6), EC 1.4.3.16
   L-Aspartate + O2 → H+ + Hydrogen peroxide + Iminoaspartate  (cytosol)
   Genes: NP_457117.1

119. Biotin synthase (ala-L producing) (BTS2)
   L-Cysteine + Dethiobiotin → L-Alanine + Biotin + 2 H+  (cytosol)
   Genes: NP_455336.1

120. Biotin synthase (BTS4), EC 2.8.1.6
   S-Adenosyl-L-methionine + Dethiobiotin + Sulfur → Biotin + 5'-Deoxyadenosine + H+ + L-Methionine  (cytosol)
   Genes: NP_455336.1

121. Cobinamide adenyltransferase (CBIAT), EC 2.5.1.17
   ATP + Cobinamide + H+ ⇌ Adenosyl cobinamide + Inorganic triphosphate  (cytosol)
   Genes: NP_455779.1

122. Cob(I)alamin adenosyltransferase (CBLAT), EC 2.5.1.17
   ATP + Cob(I)alamin + H+ ⇌ Adenosylcobalamin + Inorganic triphosphate  (cytosol)
   Genes: NP_455779.1

123. Cobinamide adenyltransferase (CBIAT_DELETE)
   ATP + Cobinamide + H2O → Adenosyl cobinamide + Phosphate + Diphosphate  (cytosol)
   Genes: NP_455779.1

124. Cob(I)alamin adenosyltransferase (CBLAT_DELETE), EC 2.5.1.17
   ATP + Cob(I)alamin + H2O → Adenosylcobalamin + Phosphate + Diphosphate  (cytosol)
   Genes: NP_455779.1

125. Chorismate pyruvate lyase (CHRPL), EC 4.1.3.40
   Chorismate → 4-Hydroxybenzoate + Pyruvate  (cytosol)
   Genes: NP_458531.1

126. Cyclic pyranopterin monophosphate synthase (CPMPS), EC 4.1.99.18
   GTP + H2O → Cyclic pyranopterin monophosphate + Diphosphate  (cytosol)
   Genes: NP_455343.1 and NP_455345.1

127. 3,4-Dihydroxy-2-butanone-4-phosphate synthase (DB4PS), EC 4.1.99.12
   D-Ribulose 5-phosphate → 3,4-dihydroxy-2-butanone 4-phosphate + Formate + H+  (cytosol)
   Genes: NP_457586.1

128. Riboflavin synthase (RBFSa), EC 2.5.1.78
   4-(1-D-Ribitylamino)-5-aminouracil + 3,4-dihydroxy-2-butanone 4-phosphate → 6,7-Dimethyl-8-(1-D-ribityl)lumazine + 2 H2O + Phosphate  (cytosol)
   Genes: NP_456104.1

129. Riboflavin synthase (RBFSb), EC 2.5.1.9
   2 6,7-Dimethyl-8-(1-D-ribityl)lumazine → 4-(1-D-Ribitylamino)-5-aminouracil + Riboflavin  (cytosol)
   Genes: NP_455011.1

130. Flavin reductase (FLVR), EC 1.5.1.41
   H+ + Nicotinamide adenine dinucleotide phosphate - reduced + Riboflavin → Nicotinamide adenine dinucleotide phosphate + Reduced riboflavin  (cytosol)
   Genes: NP_457772.1 or (NP_457336.1 and NP_457337.1)

131. Flavin reductase (NAD) (FLVRx), EC 1.5.1.41
   H+ + Nicotinamide adenine dinucleotide - reduced + Riboflavin → Nicotinamide adenine dinucleotide + Reduced riboflavin  (cytosol)
   Genes: NP_457772.1

132. Riboflavin kinase (RBFK), EC 2.7.1.26
   ATP + Riboflavin → ADP + FMN + H+  (cytosol)
   Genes: NP_454656.1

133. FMN adenylyltransferase (FMNAT), EC 2.7.7.2
   ATP + FMN + H+ → Flavin adenine dinucleotide oxidized + Diphosphate  (cytosol)
   Genes: NP_454656.1

134. FMN reductase (FMNRx), EC 1.5.1.42
   FMN + H+ + Nicotinamide adenine dinucleotide - reduced → Reduced FMN + Nicotinamide adenine dinucleotide  (cytosol)
   Genes: NP_456094.1 or NP_457772.1 or NP_458096.3

135. FMN reductase (FMNRx2), EC 1.5.1.39
   FMN + H+ + Nicotinamide adenine dinucleotide phosphate - reduced → Reduced FMN + Nicotinamide adenine dinucleotide phosphate  (cytosol)
   Genes: NP_457772.1 or NP_458096.3 or (NP_457336.1 and NP_457337.1)

136. 2,3-dihydroxybenzoylserine hydrolase (DHBSH)
   2,3-dihydroxybenzoylserine + H2O → 2,3-Dihydroxybenzoate + L-Serine  (cytosol)

137. 2,3-dihydro-2,3-dihydroxybenzoate dehydrogenase (DHBD), EC 1.3.1.28
   2,3-Dihydro-2,3-dihydroxybenzoate + Nicotinamide adenine dinucleotide ⇌ 2,3-Dihydroxybenzoate + H+ + Nicotinamide adenine dinucleotide - reduced  (cytosol)
   Genes: NP_455174.1

138. 2,3-dihydroxybenzoate adenylate synthase (DHBS), EC 2.7.7.58
   2,3-Dihydroxybenzoate + ATP + H+ → (2,3-Dihydroxybenzoyl)adenylate + Diphosphate  (cytosol)
   Genes: NP_455172.1

139. Enterochelin synthase (ENTCS)
   3 (2,3-Dihydroxybenzoyl)adenylate + 3 L-seryl-AMP → 6 AMP + Enterochelin + 9 H+  (cytosol)
   Genes: NP_455161.1

140. Enterochelin synthase (ENTCS_1)
   3 (2,3-Dihydroxybenzoyl)adenylate + 3 L-seryl-AMP → 6 AMP + Enterochelin + 6 H+  (cytosol)
   Genes: NP_455161.1

141. 2,3-dihydroxybenzoate adenylate synthase (DHBSr), EC 2.7.7.58
   2,3-Dihydroxybenzoate + ATP → (2,3-Dihydroxybenzoyl)adenylate + Diphosphate  (cytosol)
   Genes: NP_455172.1

142. (L-seryl)adenylate synthase (SERASr)
   ATP + H+ + L-Serine ⇌ Diphosphate + L-seryl-AMP  (cytosol)
   Genes: NP_455165.1

143. 1-Deoxy-D-xylulose kinase (DXYLK), EC 2.7.1
   ATP + 1-deoxy-D-xylulose → ADP + 1-deoxy-D-xylulose 5-phosphate + H+  (cytosol)
   Genes: NP_458267.1

144. Erythrose 4-phosphate dehydrogenase (E4PD), EC 1.2.1.72
   D-Erythrose 4-phosphate + H2O + Nicotinamide adenine dinucleotide ⇌ 4-Phospho-D-erythronate + 2 H+ + Nicotinamide adenine dinucleotide - reduced  (cytosol)
   Genes: NP_456222.1 or NP_457469.1

145. Erythronate 4-phosphate (4per) dehydrogenase (PERD), EC 1.1.1.290
   4-Phospho-D-erythronate + Nicotinamide adenine dinucleotide ⇌ H+ + Nicotinamide adenine dinucleotide - reduced + 2-Oxo-3-hydroxy-4-phosphobutanoate  (cytosol)
   Genes: NP_456912.1

146. FAD reductase (FADRx), EC 1.5.1.45
   Flavin adenine dinucleotide oxidized + H+ + Nicotinamide adenine dinucleotide - reduced → Flavin adenine dinucleotide reduced + Nicotinamide adenine dinucleotide  (cytosol)
   Genes: NP_455595.1 or NP_456706.1 or NP_457772.1

147. FAD reductase (FADRx2), EC 1.5.1.45
   Flavin adenine dinucleotide oxidized + H+ + Nicotinamide adenine dinucleotide phosphate - reduced → Flavin adenine dinucleotide reduced + Nicotinamide adenine dinucleotide phosphate  (cytosol)
   Genes: NP_457336.1 and NP_457337.1

148. GDP diphosphokinase (GDPDPK), EC 2.7.6.5
   ATP + GDP → AMP + H+ + Guanosine 3',5'-bis(diphosphate)  (cytosol)
   Genes: NP_457352.1 or NP_458185.1

149. Guanosine-3',5'-bis(diphosphate) 3'-diphosphatase (PPGPPDP), EC 3.1.7.2
   H2O + Guanosine 3',5'-bis(diphosphate) → GDP + Diphosphate  (cytosol)
   Genes: NP_458185.1 or NP_569572.1

150. Glutathione hydralase (periplasmic) (GTHRDHpp), EC 3.4.19, 3.4.19.13
   Reduced glutathione + H2O → Cys-Gly + L-Glutamate  (periplasm)
   Genes: NP_458368.1

151. GTP cyclohydrolase I (GTPCI), EC 3.5.4.16
   GTP + H2O → 2-Amino-4-hydroxy-6-(erythro-1,2,3-trihydroxypropyl)dihydropteridine triphosphate + Formate + H+  (cytosol)
   Genes: NP_456752.1

152. Dihydroneopterin triphosphate pyrophosphatase (DNTPPA), EC 3.6.1.67
   2-Amino-4-hydroxy-6-(erythro-1,2,3-trihydroxypropyl)dihydropteridine triphosphate + H2O → Dihydroneopterin monophosphate + H+ + Diphosphate  (cytosol)
   Genes: NP_454749.1 or NP_456467.1 or NP_457398.1 or NP_457793.3

153. Dihydroneopterin monophosphate dephosphorylase (DNMPPA), EC 3.6.1.-
   Dihydroneopterin monophosphate + H2O → Dihydroneopterin + Phosphate  (cytosol)
   Genes: NP_457398.1 or NP_457793.3

154. Dihydroneopterin aldolase reversible (DHNPA2r), EC 4.1.2.25
   Dihydroneopterin ⇌ 6-hydroxymethyl dihydropterin + Glycolaldehyde  (cytosol)
   Genes: NP_457597.1

155. 6-hydroxymethyl-dihydropterin pyrophosphokinase (HPPK2), EC 2.7.6.3
   6-hydroxymethyl dihydropterin + ATP → 6-hydroxymethyl-dihydropterin pyrophosphate + AMP + H+  (cytosol)
   Genes: NP_454799.1

156. GTP cyclohydrolase II (25drapp) (GTPCII2), EC 3.5.4.25
   GTP + 3 H2O → 2,5-Diamino-6-(ribosylamino)-4-(3H)-pyrimidinone 5'-phosphate + Formate + 2 H+ + Diphosphate  (cytosol)
   Genes: NP_455786.1

157. Diaminohydroxyphosphoribosylaminopryrimidine deaminase (25drapp) (DHPPDA2), EC 3.5.4.26
   2,5-Diamino-6-(ribosylamino)-4-(3H)-pyrimidinone 5'-phosphate + H+ + H2O → 5-Amino-6-(5'-phosphoribosylamino)uracil + Ammonium  (cytosol)
   Genes: NP_455010.1

158. 5-amino-6-(5-phosphoribosylamino)uracil reductase (APRAUR), EC 1.1.1.193
   5-Amino-6-(5'-phosphoribosylamino)uracil + H+ + Nicotinamide adenine dinucleotide phosphate - reduced → 5-Amino-6-(5'-phosphoribitylamino)uracil + Nicotinamide adenine dinucleotide phosphate  (cytosol)
   Genes: NP_455010.1

159. Pyrimidine phosphatase (PMDPHT), EC 3.1.3.-
   5-Amino-6-(5'-phosphoribitylamino)uracil + H2O → 4-(1-D-Ribitylamino)-5-aminouracil + Phosphate  (cytosol)
   Genes: NP_458505.1

160. GTP diphosphokinase (GTPDPK), EC 2.7.6.5
   ATP + GTP → AMP + Guanosine 3'-diphosphate 5'-triphosphate + H+  (cytosol)
   Genes: NP_457352.1 or NP_569572.1

161. Guanosine 3'-diphosphate 5'-triphosphate 3'-diphosphatase (GDPTPDP), EC 3.1.7.2
   Guanosine 3'-diphosphate 5'-triphosphate + H2O → GTP + Diphosphate  (cytosol)
   Genes: NP_458185.1

162. Guanosine-5'-triphosphate,3'-diphosphate diphosphatase (GTPDPDP), EC 3.6.1.40
   Guanosine 3'-diphosphate 5'-triphosphate + H2O → H+ + Phosphate + Guanosine 3',5'-bis(diphosphate)  (cytosol)
   Genes: NP_457833.1

163. Hydroxyethylthiazole kinase (HETZK), EC 2.7.1.50
   4-Methyl-5-(2-hydroxyethyl)-thiazole + ATP → 4-Methyl-5-(2-phosphoethyl)-thiazole + ADP + H+  (cytosol)
   Genes: NP_456706.1

164. Hydroxymethylpyrimidine kinase (ATP) (HMPK1), EC 2.7.1.49
   4-Amino-5-hydroxymethyl-2-methylpyrimidine + ATP → 4-Amino-2-methyl-5-phosphomethylpyrimidine + ADP + H+  (cytosol)
   Genes: NP_456705.1 or NP_456966.1

165. Isochorismate synthase (ICHORS), EC 5.4.4.2
   Chorismate ⇌ Isochorismate  (cytosol)
   Genes: NP_455171.3 or NP_456853.1

166. Isochorismatase (ICHORT), EC 3.3.2.1
   H2O + Isochorismate → 2,3-Dihydro-2,3-dihydroxybenzoate + Pyruvate  (cytosol)
   Genes: NP_455173.1

167. Lipoate-ATP adenylate transferase (LIPATPT), EC 2.7.7.63
   ATP + Lipoate → Lipoyl-AMP + Diphosphate  (cytosol)
   Genes: NP_458984.1

168. Lipoyl-adenylate protein ligase (LIPAMPL)
   Lipoyl-AMP → AMP + Lipoate (protein bound)  (cytosol)
   Genes: NP_458984.1

169. Lipoyl(octanoyl) transferase (LIPOCT)
   H+ + Octanoyl-ACP (n-C8:0ACP) → Acyl carrier protein + Octanoate (protein bound)  (cytosol)
   Genes: NP_455211.3

170. 3-methyl-2-oxobutanoate hydroxymethyltransferase (MOHMT), EC 2.1.2.11
   3-Methyl-2-oxobutanoate + H2O + 5,10-Methylenetetrahydrofolate → 2-Dehydropantoate + 5,6,7,8-Tetrahydrofolate  (cytosol)
   Genes: NP_454791.1

171. 2-dehydropantoate 2-reductase (DPR), EC 1.1.1.169
   2-Dehydropantoate + H+ + Nicotinamide adenine dinucleotide phosphate - reduced → Nicotinamide adenine dinucleotide phosphate + (R)-Pantoate  (cytosol)
   Genes: NP_455028.1 or NP_457102.1 or NP_457839.1

172. NAD diphosphatase (NADDP), EC 3.6.1.9
   H2O + Nicotinamide adenine dinucleotide → AMP + 2 H+ + NMN  (cytosol)
   Genes: NP_456964.1 or NP_457908.1

173. Nicotinamide-nucleotide adenylyltransferase (NMNAT), EC 2.7.7.18
   ATP + H+ + NMN → Nicotinamide adenine dinucleotide + Diphosphate  (cytosol)
   Genes: NP_455221.1 or NP_458988.1

174. NAD kinase (NADK), EC 2.7.1.23
   ATP + Nicotinamide adenine dinucleotide → ADP + H+ + Nicotinamide adenine dinucleotide phosphate  (cytosol)
   Genes: NP_457152.1

175. NAD nucleosidase (NADN), EC 3.5.1.-
   H2O + Nicotinamide adenine dinucleotide → ADPribose + H+ + Nicotinamide  (cytosol)

176. Nicotinamidase (NNAM), EC 3.5.1.19
   H2O + Nicotinamide → Nicotinate + Ammonium  (cytosol)
   Genes: NP_456219.1 or NP_456469.1

177. Nicotinic acid mononucleotide pyrophosphorylase (NAMNPP), EC 6.3.4.21
   ATP + H2O + Nicotinate + 5-Phospho-alpha-D-ribose 1-diphosphate → ADP + Nicotinate D-ribonucleotide + Phosphate + Diphosphate  (cytosol)
   Genes: NP_455489.1

178. NAD synthase (nh3) (NADS1), EC 6.3.1.5
   ATP + Deamino-NAD+ + Ammonium → AMP + H+ + Nicotinamide adenine dinucleotide + Diphosphate  (cytosol)
   Genes: NP_456202.1

179. Nmn hydrolysis (NMNR), EC 3.1.3.5
   H2O + NMN → Phosphate + N Ribosylnicotinamide C11H15N2O5  (extracellular space)
   Genes: NP_457336.1 or NP_457338.1

180. Octanoate non-lipoylated apo domain ligase (OCTNLL)
   ATP + H+ + Octanoate (n-C8:0) → AMP + Octanoate (protein bound) + Diphosphate  (cytosol)
   Genes: NP_458984.1

181. Ribosylnicotinamide kinase (RNMK), EC 2.7.1.22
   ATP + N Ribosylnicotinamide C11H15N2O5 → ADP + H+ + NMN  (cytosol)
   Genes: NP_455086.1 or NP_458988.1

182. Thiamine kinase (TMK), EC 2.7.1.89
   ATP + Thiamin → ADP + H+ + Thiamin monophosphate  (cytosol)
   Genes: NP_455700.1

183. Tyrosine lyase (TYRL), EC 4.1.99.19
   S-Adenosyl-L-methionine + Nicotinamide adenine dinucleotide phosphate - reduced + L-Tyrosine → P-Cresol + 5'-Deoxyadenosine + Dehydroglycine + H+ + L-Methionine + Nicotinamide adenine dinucleotide phosphate  (cytosol)
   Genes: NP_457914.1

Genes: NP_455054.1, NP_455727.1, NP_454613.1, NP_454614.1, NP_454815.1, NP_455691.1, NP_455692.1, NP_456331.1, NP_458433.1, NP_455424.1, NP_457085.1, NP_454862.1, NP_457118.1, NP_457781.1, NP_457963.1, NP_457910.1, NP_455010.1, NP_454789.1, NP_457117.1, NP_455380.1, NP_458054.1, NP_458055.1, NP_455336.1, NP_455779.1, NP_456289.1, NP_458531.1, NP_455343.1, NP_455345.1, NP_456986.1, NP_457496.1, NP_458045.1, NP_457586.1, NP_455174.1, NP_455172.1, NP_454699.1, NP_569370.1, NP_569589.1, NP_456907.1, NP_457962.1, NP_456850.1, NP_455300.1, NP_457597.1, NP_457674.1, NP_569414.1, NP_455017.1, NP_454660.1, NP_455468.1, NP_457398.1, NP_457793.3, NP_454749.1, NP_456467.1, NP_454754.1, NP_455028.1, NP_457102.1, NP_457839.1, NP_454827.1, NP_455016.1, NP_458267.1, NP_456222.1, NP_457469.1, NP_455161.1, NP_455595.1, NP_456706.1, NP_457772.1, NP_457336.1, NP_457337.1, NP_455085.1, NP_458835.1, NP_454656.1, NP_456094.1, NP_458096.3, NP_454810.1, NP_457352.1, NP_458185.1, NP_457216.1, NP_456287.1, NP_456956.1, NP_458319.1, NP_458368.1, NP_457487.1, NP_456752.1, NP_455786.1, NP_457833.1, NP_569572.1, NP_458532.1, NP_455036.1, NP_457813.1, NP_456705.1, NP_456966.1, NP_454799.1, NP_455242.1, NP_457073.1, NP_457074.1, NP_457808.1, NP_457072.1, NP_455171.3, NP_456853.1, NP_455173.1, NP_456888.1, NP_457437.1, NP_458984.1, NP_455211.3, NP_455209.1, NP_456993.1, NP_457055.1, NP_455255.1, NP_457443.1, NP_457318.1, NP_457319.1, NP_455346.3, NP_454791.1, NP_454618.1, NP_455344.1, NP_455347.1, NP_455379.1, NP_456964.1, NP_457908.1, NP_457152.1, NP_456202.1, NP_455489.1, NP_455221.1, NP_458988.1, NP_457338.1, NP_456219.1, NP_456469.1, NP_454759.1, NP_458511.1, NP_457684.1, NP_455464.1, NP_456898.1, NP_457310.1, NP_457311.1, NP_457773.1, NP_457779.1, NP_456852.1, NP_454790.1, NP_456082.1, NP_458792.1, NP_454703.1, NP_457107.1, NP_455326.1, NP_456912.1, NP_458505.1, NP_457926.1, NP_454967.1, NP_458196.3, NP_456285.1, NP_457765.1, NP_458201.1, NP_456971.1, NP_457789.1, NP_455307.1, NP_456104.1, NP_455011.1, NP_455086.1, NP_456150.1, NP_456151.1, NP_456152.1, NP_456153.1, NP_456154.1, NP_456155.1, NP_455165.1, NP_456851.1, NP_458425.1, NP_456848.1, NP_456849.1, NP_458229.1, NP_455013.1, NP_455019.1, NP_457912.1, NP_457913.1, NP_457914.1, NP_457915.1, NP_456979.1, NP_457199.1, NP_457200.1, NP_457201.1, NP_457204.1, NP_457622.1, NP_455700.1, NP_457911.1, NP_454828.1, NP_457815.1, NP_457814.1, NP_457907.1